UTP and CTP de novo biosynthesis in an organism or community that the file does not name
Subsystem of Negativibacillus_faecipullorum_corn_gapFilled_adapted (ParkinsonLab/Chicken_microbiome), a genome-scale metabolic model of an organism or community that the file does not name. It holds 15 reactions and 3 genes.

1. ATP:2'-deoxy-5-hydroxymethylcytidine-5'-diphosphate phosphotransferase, EC 2.7.4.6
   ATP + 2'-Deoxy-5-hydroxymethylcytidine-5'-diphosphate <=> ADP + 2'-Deoxy-5-hydroxymethylcytidine-5'-triphosphate  (cytosol)
   Genes: k141_1648_5074_4448

2. ATP:UDP phosphotransferase, EC 2.7.4.6
   ATP + UDP <=> ADP + UTP  (cytosol)
   Genes: k141_1648_5074_4448

3. ATP:UMP phosphotransferase, EC 2.7.4.22, 2.7.4.14, 2.7.4.5
   H+ + ATP + UMP <=> ADP + UDP  (cytosol)
   Genes: k141_301_3593_4279

4. ATP:GDP phosphotransferase, EC 2.7.4.6
   ATP + GDP <=> ADP + GTP  (cytosol)
   Genes: k141_1648_5074_4448

5. ATP:nucleoside-diphosphate phosphotransferase, EC 2.7.4.6
   ATP + NDP <=> ADP + NTP  (cytosol)
   Genes: k141_1648_5074_4448

6. ATP:CMP phosphotransferase, EC 2.7.4.22, 2.7.4.14, 2.7.4.5
   H+ + ATP + CMP => ADP + CDP  (cytosol)
   Genes: k141_1249_1895_2503 or k141_301_3593_4279

7. ATP:CDP phosphotransferase, EC 2.7.4.6
   ATP + CDP <=> ADP + CTP  (cytosol)
   Genes: k141_1648_5074_4448

8. ATP:IDP phosphotransferase, EC 2.7.4.6
   ATP + IDP <=> ADP + ITP  (cytosol)
   Genes: k141_1648_5074_4448

9. ATP:dADP phosphotransferase, EC 2.7.4.6
   ATP + dADP <=> ADP + dATP  (cytosol)
   Genes: k141_1648_5074_4448

10. ATP:dCMP phosphotransferase, EC 2.7.4.22, 2.7.4.14, 2.7.4.5
   H+ + ATP + dCMP <=> ADP + dCDP  (cytosol)
   Genes: k141_1249_1895_2503 or k141_301_3593_4279

11. ATP:dCDP phosphotransferase, EC 2.7.4.6
   ATP + dCDP <=> ADP + dCTP  (cytosol)
   Genes: k141_1648_5074_4448

12. ATP:dGDP phosphotransferase, EC 2.7.4.6
   ATP + dGDP <=> ADP + dGTP  (cytosol)
   Genes: k141_1648_5074_4448

13. ATP:dTDP phosphotransferase, EC 2.7.4.6
   ATP + dTDP <=> ADP + TTP  (cytosol)
   Genes: k141_1648_5074_4448

14. ATP:dUDP phosphotransferase, EC 2.7.4.6
   ATP + dUDP <=> ADP + dUTP  (cytosol)
   Genes: k141_1648_5074_4448

15. ATP:dIDP phosphotransferase, EC 2.7.4.6
   ATP + dIDP <=> ADP + dITP  (cytosol)
   Genes: k141_1648_5074_4448